A KEGG organism pathway
Organism: Ignisphaera aggregans (Prokaryotes > Archaea > Thermoproteota > Ignisphaera) (part 2 of 2)
Derived from the reference map by orthology, which does not show that the pathway is active here.

Further reactions
- L-Arogenate <=> L-Phenylalanine. L-Arogenate <=> L-Phenylalanine + H2O + CO2 (R00691, EC 4.2.1.51). Catalysed by chorismate mutase / prephenate dehydratase: Igag_0343.
- O-Acetyl-L-serine + Hydrogen sulfide <=> L-Cysteine. O-Acetyl-L-serine + Hydrogen sulfide <=> L-Cysteine + Acetate (R00897, EC 2.5.1.47, 2.5.1.65). Catalysed by cysteine synthase / O-phosphoserine sulfhydrylase / cystathionine beta-synthase: Igag_1783.
- Acetyl-CoA <=> Malonyl-CoA. ATP + Acetyl-CoA + HCO3- <=> ADP + Orthophosphate + Malonyl-CoA (R00742, EC 6.4.1.2). Catalysed by acetyl-CoA carboxylase, biotin carboxylase subunit: Igag_0998.
- cis-beta-D-Glucosyl-2-hydroxycinnamate <=> cis-2-Hydroxycinnamate. cis-beta-D-Glucosyl-2-hydroxycinnamate + H2O <=> cis-2-Hydroxycinnamate + D-Glucose (R04998, EC 3.2.1.21). Catalysed by beta-glucosidase: Igag_0910, Igag_0941, Igag_1800.
- L-Aspartate <=> Oxaloacetate. L-Aspartate + 2-Oxoglutarate <=> Oxaloacetate + L-Glutamate (R00355, EC 2.6.1.1). Catalysed by aspartate aminotransferase: Igag_0379.
- Glycerone phosphate <=> sn-Glycerol 1-phosphate. sn-Glycerol 1-phosphate + NAD+ <=> Glycerone phosphate + NADH + H+ (R05679, EC 1.1.1.261). Catalysed by glycerol-1-phosphate dehydrogenase [NAD(P)+]: Igag_0044.
- sn-Glycerol 1-phosphate <=> 3-(O-Geranylgeranyl)-sn-glycerol 1-phosphate. Geranylgeranyl diphosphate + sn-Glycerol 1-phosphate <=> Diphosphate + 3-(O-Geranylgeranyl)-sn-glycerol 1-phosphate (R04158, EC 2.5.1.41). Catalysed by phosphoglycerol geranylgeranyltransferase: Igag_0058.
- 3-(O-Geranylgeranyl)-sn-glycerol 1-phosphate <=> 2,3-Bis-(O-geranylgeranyl)-sn-glycerol 1-phosphate. Geranylgeranyl diphosphate + 3-(O-Geranylgeranyl)-sn-glycerol 1-phosphate <=> Diphosphate + 2,3-Bis-(O-geranylgeranyl)-sn-glycerol 1-phosphate (R04520, EC 2.5.1.42). Catalysed by geranylgeranylglycerol-phosphate geranylgeranyltransferase: Igag_1473.
- 2,3-Bis-(O-geranylgeranyl)-sn-glycerol 1-phosphate <=> CDP-2,3-bis-(O-geranylgeranyl)-sn-glycerol. CTP + 2,3-Bis-(O-geranylgeranyl)-sn-glycerol 1-phosphate <=> Diphosphate + CDP-2,3-bis-(O-geranylgeranyl)-sn-glycerol (R08966, EC 2.7.7.67). Catalysed by CDP-2,3-bis-(O-geranylgeranyl)-sn-glycerol synthase: Igag_1133.
- Glycerone phosphate <=> sn-Glycerol 1-phosphate. sn-Glycerol 1-phosphate + NADP+ <=> Glycerone phosphate + NADPH + H+ (R05680, EC 1.1.1.261). Catalysed by glycerol-1-phosphate dehydrogenase [NAD(P)+]: Igag_0044.
- Pyruvate <=> Phosphoenolpyruvate. ATP + Pyruvate <=> ADP + Phosphoenolpyruvate (R00200, EC 2.7.1.40). Catalysed by pyruvate kinase: Igag_1446.
- Pyruvate <=> Acetyl-CoA. 2 Reduced ferredoxin + Acetyl-CoA + CO2 + 2 H+ <=> 2 Oxidized ferredoxin + Pyruvate + CoA (R01196, EC 1.2.7.1, 1.2.7.11). Catalysed by pyruvate ferredoxin oxidoreductase beta subunit: Igag_1137; pyruvate ferredoxin oxidoreductase delta subunit: Igag_1135; pyruvate ferredoxin oxidoreductase gamma subunit: Igag_1134; 2-oxoglutarate/2-oxoacid ferredoxin oxidoreductase subunit alpha: Igag_1337; 2-oxoglutarate/2-oxoacid ferredoxin oxidoreductase subunit beta: Igag_1336.
- 4-Coumarate <=> 4-Hydroxystyrene. 4-Coumarate <=> 4-Hydroxystyrene + CO2 (R02952, EC 4.1.1.102). Catalysed by flavin prenyltransferase: Igag_1374.
- L-Tyrosine <=> 3-(4-Hydroxyphenyl)pyruvate. L-Tyrosine + 2-Oxoglutarate <=> 3-(4-Hydroxyphenyl)pyruvate + L-Glutamate (R00734, EC 2.6.1.1, 2.6.1.9). Catalysed by aspartate aminotransferase: Igag_0379; histidinol-phosphate aminotransferase: Igag_1579.
- 2-Oxoglutarate <=> Succinyl-CoA. 2 Reduced ferredoxin + Succinyl-CoA + CO2 + 2 H+ <=> 2 Oxidized ferredoxin + 2-Oxoglutarate + CoA (R01197, EC 1.2.7.11, 1.2.7.3). Catalysed by 2-oxoglutarate/2-oxoacid ferredoxin oxidoreductase subunit alpha: Igag_1337; 2-oxoglutarate/2-oxoacid ferredoxin oxidoreductase subunit beta: Igag_1336.
- Uroporphyrinogen I <=> Coproporphyrinogen I. Uroporphyrinogen I <=> Coproporphyrinogen I + 4 CO2 (R04972, EC 4.1.1.37). Catalysed by uroporphyrinogen decarboxylase: Igag_1798.
- 3-Phospho-D-glycerate <=> 3-Phosphonooxypyruvate. 3-Phospho-D-glycerate + NAD+ <=> 3-Phosphonooxypyruvate + NADH + H+ (R01513, EC 1.1.1.95). Catalysed by D-3-phosphoglycerate dehydrogenase / 2-oxoglutarate reductase: Igag_0374, Igag_1777.
- L-Serine <=> Pyruvate. L-Serine <=> Pyruvate + Ammonia (R00220, EC 4.3.1.19). Catalysed by threonine dehydratase: Igag_1385.
- L-Serine <=> O-Phospho-L-serine. O-Phospho-L-serine + H2O <=> L-Serine + Orthophosphate (R00582, EC 3.1.3.3). Catalysed by phosphoserine phosphatase: Igag_1394.
- L-Serine <=> L-Cysteine. L-Serine + Hydrogen sulfide <=> L-Cysteine + H2O (R00891, EC 4.2.1.22). Catalysed by cysteine synthase / O-phosphoserine sulfhydrylase / cystathionine beta-synthase: Igag_1783.
- L-Serine <=> L-Cystathionine. L-Serine + L-Homocysteine <=> L-Cystathionine + H2O (R01290, EC 4.2.1.22). Catalysed by cysteine synthase / O-phosphoserine sulfhydrylase / cystathionine beta-synthase: Igag_1783.
- 2-(2'-Methylthio)ethylmalic acid <=> 3-(2'-Methylthio)ethylmalic acid (R08620, EC 4.2.1.170). Catalysed by 3-isopropylmalate/(R)-2-methylmalate dehydratase large subunit: Igag_1728, Igag_1775.
- 2-Oxo-5-methylthiopentanoic acid <=> Homomethionine. 2-Oxo-5-methylthiopentanoic acid + L-Amino acid <=> Homomethionine + 2-Oxo acid (R08622, EC 2.6.1.-). Catalysed by branched-chain amino acid aminotransferase: Igag_1080.
- L-Homocysteine <=> L-Methionine. 5-Methyltetrahydropteroyltri-L-glutamate + L-Homocysteine <=> Tetrahydropteroyltri-L-glutamate + L-Methionine (R04405, EC 2.1.1.14). Catalysed by 5-methyltetrahydropteroyltriglutamate--homocysteine methyltransferase: Igag_0284, Igag_0649, Igag_0650.
- D-Glycerate <=> 2-Phospho-D-glycerate. D-Glycerate + ATP <=> 2-Phospho-D-glycerate + ADP (R08572, EC 2.7.1.165). Catalysed by glycerate 2-kinase: Igag_0369.
- 2-Phospho-D-glycerate <=> Phosphoenolpyruvate. 2-Phospho-D-glycerate <=> Phosphoenolpyruvate + H2O (R00658, EC 4.2.1.11). Catalysed by enolase 1/2/3: Igag_1181.
- 2-Phospho-D-glycerate <=> 3-Phospho-D-glycerate (R01518, EC 5.4.2.12). Catalysed by 2,3-bisphosphoglycerate-independent phosphoglycerate mutase: Igag_0471.
- Ammonia <=> L-Glutamine. L-Glutamine + H2O <=> L-Glutamate + Ammonia (R00256, EC 3.5.1.2, 6.3.5.5). Catalysed by carbamoyl-phosphate synthase large subunit: Igag_1740; carbamoyl-phosphate synthase small subunit: Igag_1741; phosphoribosylformylglycinamidine synthase subunit PurQ / glutaminase: Igag_0263.
- L-Proline <=> (S)-1-Pyrroline-5-carboxylate. L-Proline + NAD+ <=> (S)-1-Pyrroline-5-carboxylate + NADH + H+ (R01248, EC 1.5.1.2). Catalysed by pyrroline-5-carboxylate reductase: Igag_0590.
- L-Proline <=> (S)-1-Pyrroline-5-carboxylate. L-Proline + NADP+ <=> (S)-1-Pyrroline-5-carboxylate + NADPH + H+ (R01251, EC 1.5.1.2). Catalysed by pyrroline-5-carboxylate reductase: Igag_0590.
- Links Glycerol and Glycerone. Glycerol + NAD+ <=> Glycerone + NADH + H+ (R01034, EC 1.1.1.6). Catalysed by glycerol dehydrogenase: Igag_0314.
- ADP <=> ATP. ATP + H2O <=> ADP + Orthophosphate (R00086, EC 3.6.1.15). Catalysed by nucleoside-triphosphatase: Igag_0020.
- S-Adenosylmethioninamine + Putrescine <=> Spermidine. S-Adenosylmethioninamine + Putrescine <=> 5'-Methylthioadenosine + Spermidine (R01920, EC 2.5.1.16). Catalysed by spermidine synthase: spermidine synthase (Igag_1396).
- D-Fructose 1,6-bisphosphate <=> Glycerone phosphate + D-Glyceraldehyde 3-phosphate (R01068, EC 4.1.2.13). Catalysed by fructose 1,6-bisphosphate aldolase/phosphatase: fructose-bisphosphate aldolase (Igag_0116); fructose-bisphosphate aldolase, class I: Igag_0411.
- D-Glyceraldehyde 3-phosphate <=> Glycerone phosphate (R01015, EC 5.3.1.1). Catalysed by triosephosphate isomerase (TIM): Igag_0117.
- D-Glyceraldehyde 3-phosphate + D-Fructose 6-phosphate <=> D-Erythrose 4-phosphate + D-Xylulose 5-phosphate. D-Fructose 6-phosphate + D-Glyceraldehyde 3-phosphate <=> D-Erythrose 4-phosphate + D-Xylulose 5-phosphate (R01067, EC 2.2.1.1). Catalysed by transketolase: Igag_1729, Igag_1730.
- D-Glyceraldehyde 3-phosphate + Sedoheptulose 7-phosphate <=> D-Xylulose 5-phosphate + D-Ribose 5-phosphate. Sedoheptulose 7-phosphate + D-Glyceraldehyde 3-phosphate <=> D-Ribose 5-phosphate + D-Xylulose 5-phosphate (R01641, EC 2.2.1.1). Catalysed by transketolase: Igag_1729, Igag_1730.
- D-Ribose 5-phosphate <=> 5-Phospho-alpha-D-ribose 1-diphosphate. ATP + D-Ribose 5-phosphate <=> AMP + 5-Phospho-alpha-D-ribose 1-diphosphate (R01049, EC 2.7.6.1). Catalysed by ribose-phosphate pyrophosphokinase: Igag_0008.
- D-Ribose 5-phosphate <=> D-Ribulose 5-phosphate (R01056, EC 5.3.1.6). Catalysed by ribose 5-phosphate isomerase A: Igag_0051; ribose 5-phosphate isomerase B: Igag_1709.
- D-Fructose 6-phosphate <=> D-Fructose 1,6-bisphosphate. D-Fructose 1,6-bisphosphate + H2O <=> D-Fructose 6-phosphate + Orthophosphate (R00762, EC 3.1.3.11). Catalysed by fructose 1,6-bisphosphate aldolase/phosphatase: fructose-bisphosphate aldolase.
- L-2-Aminoadipate <=> 2-Oxoadipate. L-2-Aminoadipate + 2-Oxoglutarate <=> 2-Oxoadipate + L-Glutamate (R01939, EC 2.6.1.39). Catalysed by 2-aminoadipate transaminase: Igag_0939.
- Indole <=> L-Tryptophan. L-Serine + Indole <=> L-Tryptophan + H2O (R00674, EC 4.2.1.20). Catalysed by tryptophan synthase alpha chain: Igag_1717; tryptophan synthase beta chain: Igag_1712, Igag_1716.
- S-Adenosyl-L-methionine <=> S-Adenosylmethioninamine. S-Adenosyl-L-methionine + H+ <=> S-Adenosylmethioninamine + CO2 (R00178, EC 4.1.1.50). Catalysed by S-adenosylmethionine decarboxylase: Igag_0081, Igag_1218.
- Agmatine <=> Putrescine. Agmatine + H2O <=> Putrescine + Urea (R01157, EC 3.5.3.11). Catalysed by agmatinase: Igag_1381.
- Isocitrate <=> 2-Oxoglutarate. Isocitrate + NAD+ <=> 2-Oxoglutarate + CO2 + NADH + H+ (R00709, EC 1.1.1.41). Catalysed by isocitrate dehydrogenase (NAD+): Igag_1773.
- Isocitrate <=> Oxalosuccinate. Isocitrate + NADP+ <=> Oxalosuccinate + NADPH + H+ (R01899, EC 1.1.1.42). Catalysed by isocitrate dehydrogenase: Igag_1763.
- Oxalosuccinate <=> 2-Oxoglutarate. Oxalosuccinate <=> 2-Oxoglutarate + CO2 (R00268, EC 1.1.1.42). Catalysed by isocitrate dehydrogenase: Igag_1763.
- D-Glucose 1-phosphate <=> alpha-D-Glucose 6-phosphate (R00959, EC 5.4.2.2). Catalysed by phosphomannomutase / phosphoglucomutase: Igag_1229.
- alpha-D-Glucose 6-phosphate <=> beta-D-Glucose 6-phosphate (R02739, EC 5.3.1.9). Catalysed by glucose/mannose-6-phosphate isomerase: Igag_1540.
- alpha-D-Glucose 6-phosphate <=> beta-D-Fructose 6-phosphate (R02740, EC 5.3.1.9). Catalysed by glucose/mannose-6-phosphate isomerase: Igag_1540.
- alpha-D-Glucose 6-phosphate <=> D-Fructose 6-phosphate (R13199, EC 5.3.1.9). Catalysed by glucose/mannose-6-phosphate isomerase: Igag_1540.
- D-Glucose 1-phosphate <=> D-Glucose 6-phosphate (R08639, EC 5.4.2.2). Catalysed by phosphomannomutase / phosphoglucomutase: Igag_1229.
- D-Glucose 6-phosphate <=> D-Glucose. ATP + D-Glucose <=> ADP + D-Glucose 6-phosphate (R00299, EC 2.7.1.2). Catalysed by glucokinase: Igag_0470.
- D-Glucose 6-phosphate <=> D-Fructose 6-phosphate (R00771, EC 5.3.1.9). Catalysed by glucose/mannose-6-phosphate isomerase: Igag_1540.
- D-Glucose 6-phosphate <=> 1D-myo-Inositol 3-phosphate (R07324, EC 5.5.1.4). Catalysed by myo-inositol-1-phosphate synthase: Igag_1277.
- 1D-myo-Inositol 3-phosphate <=> myo-Inositol. 1D-myo-Inositol 3-phosphate + H2O <=> myo-Inositol + Orthophosphate (R01187, EC 3.1.3.25). Catalysed by myo-inositol-1(or 4)-monophosphatase: Igag_1714.
- Starch <=> D-Glucose 1-phosphate. Starch + Orthophosphate <=> Amylose + D-Glucose 1-phosphate (R02111, EC 2.4.1.1). Catalysed by glycogen phosphorylase: Igag_0955, Igag_1812.
- Starch <=> Maltose + Dextrin. Starch <=> Dextrin + Maltose (R02112, EC 3.2.1.1). Catalysed by alpha-amylase: Igag_1843.
- Maltodextrin <=> Maltose. Maltodextrin + H2O <=> Maltose (R11262, EC 3.2.1.1). Catalysed by alpha-amylase: Igag_1843.
- O-Succinyl-L-homoserine <=> Succinate + L-Cystathionine. O-Succinyl-L-homoserine + L-Cysteine <=> L-Cystathionine + Succinate (R03260, EC 2.5.1.48). Catalysed by cystathionine gamma-synthase: Igag_1348.
- L-Threonine <=> 2-Oxobutanoate. L-Threonine <=> 2-Oxobutanoate + Ammonia (R00996, EC 4.3.1.19). Catalysed by threonine dehydratase: Igag_1385.
- Aminofructose 6-phosphate <=> Iminoerythrose 4-phosphate. Aminofructose 6-phosphate + D-Ribose 5-phosphate <=> Iminoerythrose 4-phosphate + Sedoheptulose 7-phosphate (R06590, EC 2.2.1.1). Catalysed by transketolase: Igag_1729, Igag_1730.
- AMP <=> ADP. ATP + AMP <=> 2 ADP (R00127, EC 2.7.4.3). Catalysed by adenylate kinase: Igag_1515; adenylate kinase: Igag_0243.
- IMP <=> Xanthosine 5'-phosphate. IMP + NAD+ + H2O <=> Xanthosine 5'-phosphate + NADH + H+ (R01130, EC 1.1.1.205). Catalysed by IMP dehydrogenase: Igag_0906.
- L-Asparagine <=> L-Aspartate. L-Asparagine + H2O <=> L-Aspartate + Ammonia (R00485, EC 3.5.1.1). Catalysed by L-asparaginase / beta-aspartyl-peptidase: Igag_0237.
- L-Asparagine <=> L-Aspartate. ATP + L-Aspartate + L-Glutamine + H2O <=> AMP + Diphosphate + L-Asparagine + L-Glutamate (R00578, EC 6.3.5.4). Catalysed by asparagine synthase (glutamine-hydrolysing): Igag_0333.
- Ethanol <=> Acetaldehyde. Ethanol + NAD+ <=> Acetaldehyde + NADH + H+ (R00754, EC 1.1.1.1). Catalysed by alcohol dehydrogenase, propanol-preferring: Igag_1026.
- 5-Phosphoribosylamine <=> 5-Phospho-alpha-D-ribose 1-diphosphate. 5-Phosphoribosylamine + Diphosphate + L-Glutamate <=> L-Glutamine + 5-Phospho-alpha-D-ribose 1-diphosphate + H2O (R01072, EC 2.4.2.14). Catalysed by amidophosphoribosyltransferase: Igag_0265, Igag_0266.
- L-Leucine <=> 4-Methyl-2-oxopentanoate. L-Leucine + 2-Oxoglutarate <=> 4-Methyl-2-oxopentanoate + L-Glutamate (R01090, EC 2.6.1.42). Catalysed by branched-chain amino acid aminotransferase: Igag_1080.
- beta-D-Glucose <=> beta-D-Glucose 6-phosphate. ATP + beta-D-Glucose <=> ADP + beta-D-Glucose 6-phosphate (R01600, EC 2.7.1.2). Catalysed by glucokinase: Igag_0470.
- alpha-D-Glucose <=> alpha-D-Glucose 6-phosphate. ATP + alpha-D-Glucose <=> ADP + alpha-D-Glucose 6-phosphate (R01786, EC 2.7.1.2). Catalysed by glucokinase: Igag_0470.
- Bilirubin beta-diglucuronide <=> D-Urobilinogen. Bilirubin beta-diglucuronide + 2 H2O + 3 Reduced acceptor <=> D-Urobilinogen + 2 D-Glucuronate + 3 Acceptor (R04979, EC 3.2.1.31). Catalysed by beta-glucuronidase: Igag_0371.
- Prunasin <=> Mandelonitrile. Prunasin + H2O <=> Mandelonitrile + D-Glucose (R02558, EC 3.2.1.21). Catalysed by beta-glucosidase: Igag_0910, Igag_0941, Igag_1800.
- Prunasin <=> Amygdalin. Prunasin + D-Glucose <=> Amygdalin + H2O (R02985, EC 3.2.1.21). Catalysed by beta-glucosidase: Igag_0910, Igag_0941, Igag_1800.
- 5-Phosphoribosylamine <=> 5'-Phosphoribosylglycinamide. ATP + 5-Phosphoribosylamine + Glycine <=> ADP + Orthophosphate + 5'-Phosphoribosylglycinamide (R04144, EC 6.3.4.13). Catalysed by phosphoribosylamine---glycine ligase: Igag_0267.
- 5'-Phosphoribosyl-N-formylglycinamide <=> 2-(Formamido)-N1-(5'-phosphoribosyl)acetamidine. ATP + 5'-Phosphoribosyl-N-formylglycinamide + L-Glutamine + H2O <=> ADP + Orthophosphate + 2-(Formamido)-N1-(5'-phosphoribosyl)acetamidine + L-Glutamate (R04463, EC 6.3.5.3). Catalysed by phosphoribosylformylglycinamidine synthase subunit PurS: Igag_0262; phosphoribosylformylglycinamidine synthase subunit PurQ / glutaminase: Igag_0263; phosphoribosylformylglycinamidine synthase subunit PurL: Igag_0264.
- 2-(Formamido)-N1-(5'-phosphoribosyl)acetamidine <=> Aminoimidazole ribotide. ATP + 2-(Formamido)-N1-(5'-phosphoribosyl)acetamidine <=> ADP + Orthophosphate + Aminoimidazole ribotide (R04208, EC 6.3.3.1). Catalysed by phosphoribosylformylglycinamidine cyclo-ligase: Igag_0270.
- 5-Carboxyamino-1-(5-phospho-D-ribosyl)imidazole <=> 1-(5-Phospho-D-ribosyl)-5-amino-4-imidazolecarboxylate (R07405, EC 5.4.99.18). Catalysed by 5-(carboxyamino)imidazole ribonucleotide mutase: Igag_0269.
- 1-(5-Phospho-D-ribosyl)-5-amino-4-imidazolecarboxylate <=> 1-(5'-Phosphoribosyl)-5-amino-4-(N-succinocarboxamide)-imidazole. ATP + 1-(5-Phospho-D-ribosyl)-5-amino-4-imidazolecarboxylate + L-Aspartate <=> ADP + Orthophosphate + 1-(5'-Phosphoribosyl)-5-amino-4-(N-succinocarboxamide)-imidazole (R04591, EC 6.3.2.6). Catalysed by phosphoribosylaminoimidazole-succinocarboxamide synthase: Igag_0261.
- 1-(5'-Phosphoribosyl)-5-amino-4-(N-succinocarboxamide)-imidazole <=> 1-(5'-Phosphoribosyl)-5-amino-4-imidazolecarboxamide. 1-(5'-Phosphoribosyl)-5-amino-4-(N-succinocarboxamide)-imidazole <=> Fumarate + 1-(5'-Phosphoribosyl)-5-amino-4-imidazolecarboxamide (R04559, EC 4.3.2.2). Catalysed by adenylosuccinate lyase: Igag_0272.
- 1-(5'-Phosphoribosyl)-5-amino-4-imidazolecarboxamide <=> 1-(5'-Phosphoribosyl)-5-formamido-4-imidazolecarboxamide. Formate + ATP + 1-(5'-Phosphoribosyl)-5-amino-4-imidazolecarboxamide <=> ADP + Orthophosphate + 1-(5'-Phosphoribosyl)-5-formamido-4-imidazolecarboxamide (R06975, EC 6.3.4.23). Catalysed by 5-formaminoimidazole-4-carboxamide-1-(beta)-D-ribofuranosyl 5'-monophosphate synthetase: Igag_0271, Igag_0273.
- 5'-Phosphoribosylglycinamide <=> 5'-Phosphoribosyl-N-formylglycinamide. Formate + ATP + 5'-Phosphoribosylglycinamide <=> ADP + Orthophosphate + 5'-Phosphoribosyl-N-formylglycinamide (R06974, EC 6.3.1.21). Catalysed by phosphoribosylglycinamide formyltransferase 2: Igag_0268.
- D-Fructose <=> D-Fructose 6-phosphate. ATP + D-Fructose <=> ADP + D-Fructose 6-phosphate (R00760, EC 2.7.1.4). Catalysed by fructokinase: Igag_0347.

Other genes on the map
- Igag_1174: pyruvate phosphate dikinase [K01006; EC 2.7.9.1]
- N2-acetyl-L-aminoadipate kinase (Igag_1755): N-acetylglutamate kinase [K05828; EC 2.7.2.17, 2.7.2.19]
- Igag_1754: N-acetyl-gamma-glutamyl-phosphate reductase [K05829; EC 1.2.1.103, 1.2.1.106]
- Igag_1751: acetylornithine aminotransferase apoenzyme; N2-acetyl-L-lysine aminotransferase apoenzyme [K05830; EC 2.6.1.118, 2.6.1.124]

This pathway is Biosynthesis of secondary metabolites - Ignisphaera aggregans.
KEGG pathway iag01110

Modules complete in this genome
- Tryptophan biosynthesis, chorismate => tryptophan (M00023)
- C10-C20 isoprenoid biosynthesis, bacteria (M00364)
- C10-C20 isoprenoid biosynthesis, archaea (M00365)
- Threonine biosynthesis, aspartate => homoserine => threonine (M00018)
- Leucine biosynthesis, 2-oxoisovalerate => 2-oxoisocaproate (M00432)
- C5 isoprenoid biosynthesis, mevalonate pathway, archaea (M00849)
